One subsystem of model_1 (rafaefarrukh/BSc_Thesis), a genome-scale metabolic model of an organism or community that the file does not name: 4 reactions and 9 genes.
The model file names no subsystems; reactions are grouped by the subsystem or pathway that their identifiers have in BiGG, VMH, KEGG or MetaCyc, so a group may be only a fragment of its pathway.

1. Betaine-aldehyde dehydrogenase, EC 1.2.1.8
   Betaine aldehyde + H2O + Nicotinamide adenine dinucleotide → Glycine betaine + 2 H+ + Nicotinamide adenine dinucleotide - reduced  (cytosol)
   Genes: BHNFPM_00526

2. L-cysteine, EC 4.2.1.22, 4.4.1.1
   Hydrogen sulfide + L-Serine ⇌ L-Cysteine + H2O  (cytosol)
   Genes: BHNFPM_02744

3. Glycine-cleavage complex, EC 1.4.4.2
   Glycine + H+ + Lipoylprotein S2X → S Aminomethyldihydrolipoylprotein CH6NS2X + CO2  (cytosol)
   Genes: BHNFPM_02877 or (BHNFPM_00322 and BHNFPM_02875)

4. 2-Oxobutanoate dehydrogenase, cytosolic
   2-Oxobutanoate + Coenzyme A + Nicotinamide adenine dinucleotide → CO2 + Nicotinamide adenine dinucleotide - reduced + Propanoyl-CoA  (cytosol)
   Genes: (BHNFPM_00541 and BHNFPM_00542 and BHNFPM_00543) or (BHNFPM_00541 and BHNFPM_00542 and BHNFPM_00543 and BHNFPM_03304)

Subsystem: Glycine, serine and threonine metabolism